One subsystem of 1806053.29 (emmamglass/PATHGENN), a genome-scale metabolic model of Corynebacterium diphtheriae bv. mitis: 3 reactions and 1 gene.
The model file names no subsystems; reactions are grouped by the subsystem or pathway that their identifiers have in BiGG, VMH, KEGG or MetaCyc, so a group may be only a fragment of its pathway.
The model names genes by KEGG entries, such as rom:EI983_05580. These are probably homologs, not this organism's own genes.

- NADPH + H+ + Geranylgeranyl diphosphate ⇌ Dihydrogeranylgeranyl diphosphate + NADP in the cytosol. RXN-7658 (EC 1.3.1.-), encoded by rom:EI983_05580.
- NADPH + H+ + Dihydrogeranylgeranyl diphosphate ⇌ NADP + Tetrahydrogeranylgeranyl diphosphate in the cytosol. RXN-7659 (EC 1.3.1.-), encoded by rom:EI983_05580.
- Tetrahydrogeranylgeranyl diphosphate + NADPH + H+ ⇌ Phytyl diphosphate + NADP in the cytosol. RXN-7660 (EC 1.3.1.-), encoded by rom:EI983_05580.

Subsystem: phytyl diphosphate biosynthesis